Marvinbryantia_formatexigens_I_52_DSM_14469 (opencobra/cobratoolbox): Peptide metabolism
Organism: Marvinbryantia formatexigens
18 reactions and 3 genes.

reaction | equation | compartment | EC | gene rule | PMID
Hydrolysis of L-alanyl-L-aspartate | H2O + L-alanyl-L-aspartate ⇌ L-aspartate(1-) + L-alanine | cytosol | - | 478749.5.peg.2636 or 478749.5.peg.3335 or 478749.5.peg.4186 | -
Hydrolysis of L-alanyl-L-glutamine | H2O + L-alanyl-L-glutamine ⇌ L-glutamine + L-alanine | cytosol | - | 478749.5.peg.2636 or 478749.5.peg.3335 or 478749.5.peg.4186 | -
Hydrolysis of L-alanyl-L-glutamate | H2O + L-alanyl-L-glutamate ⇌ L-glutamate(1-) + L-alanine | cytosol | - | 478749.5.peg.2636 or 478749.5.peg.3335 or 478749.5.peg.4186 | -
Hydrolysis of L-alanylglycine | H2O + L-alanylglycine ⇌ Glycine + L-alanine | cytosol | - | 478749.5.peg.2636 or 478749.5.peg.3335 or 478749.5.peg.4186 | -
Hydrolysis of L-alanyl-L-histidine | H2O + L-alanyl-L-histidine ⇌ L-alanine + L-histidine | cytosol | - | 478749.5.peg.2636 or 478749.5.peg.3335 or 478749.5.peg.4186 | -
Hydrolysis of L-alanyl-L-leucine | H2O + L-alanyl-L-leucine ⇌ L-alanine + L-leucine | cytosol | - | 478749.5.peg.2636 or 478749.5.peg.3335 or 478749.5.peg.4186 | -
Hydrolysis of L-alanyl-L-threonine | H2O + L-alanyl-L-threonine ⇌ L-alanine + L-threonine | cytosol | - | 478749.5.peg.2636 or 478749.5.peg.3335 or 478749.5.peg.4186 | -
Hydrolysis of L-methionyl-L-alanine | H2O + L-methionyl-L-alanine ⇌ L-alanine + L-methionine | cytosol | - | 478749.5.peg.2636 or 478749.5.peg.3335 or 478749.5.peg.4186 | -
Hydrolysis of Glycyl-L-methionine | H2O + Glycyl-L-methionine ⇌ Glycine + L-methionine | cytosol | - | 478749.5.peg.2636 or 478749.5.peg.3335 or 478749.5.peg.4186 | -
Hydrolysis of Glycyl-L-asparagine | H2O + Glycyl-L-asparagine ⇌ Glycine + L-asparagine | cytosol | - | 478749.5.peg.2636 or 478749.5.peg.3335 or 478749.5.peg.4186 | -
Hydrolysis of Glycyl-L-aspartate | H2O + Glycyl-L-aspartate ⇌ Glycine + L-aspartate(1-) | cytosol | - | 478749.5.peg.2636 or 478749.5.peg.3335 or 478749.5.peg.4186 | -
Hydrolysis of Glycyl-L-glutamine | H2O + Glycyl-L-glutamine ⇌ Glycine + L-glutamine | cytosol | - | 478749.5.peg.2636 or 478749.5.peg.3335 or 478749.5.peg.4186 | -
Hydrolysis of Glycyl-L-glutamate | H2O + Glycyl-L-glutamate ⇌ L-glutamate(1-) + Glycine | cytosol | - | 478749.5.peg.2636 or 478749.5.peg.3335 or 478749.5.peg.4186 | -
hydrolysis of Glycylleucine in the small intestine for cellular uptake | H2O + Glycylleucine ⇌ Glycine + L-leucine | cytosol | 3.4.11.2 | 478749.5.peg.2636 or 478749.5.peg.3335 or 478749.5.peg.4186 | -
hydrolysis of glycylphenylalanine | H2O + Glycylphenylalanine ⇌ Glycine + L-phenylalanine | cytosol | 3.4.11.2, 3.4.13 | 478749.5.peg.2636 or 478749.5.peg.3335 or 478749.5.peg.4186 | -
hydrolysis of Prolylglycine in the small intestine for cellular uptake | H2O + Glycylproline ⇌ Glycine + L-proline | cytosol | 3.4.13.18 | 478749.5.peg.2636 or 478749.5.peg.3335 or 478749.5.peg.4186 | -
Hydrolysis of Glycyl-L-tyrosine | H2O + Glycyl-L-tyrosine ⇌ Glycine + L-tyrosine | cytosol | - | 478749.5.peg.2636 or 478749.5.peg.3335 or 478749.5.peg.4186 | -
Gly-Cys aminopeptidase | H2O + Gly-Cys → Glycine + L-cysteine | cytosol | - | 478749.5.peg.2636 or 478749.5.peg.3335 or 478749.5.peg.4186 | -